A KEGG organism pathway
Organism: Paenalcaligenes hominis (Prokaryotes > Bacteria > Betaproteobacteria > Paenalcaligenes) (part 5 of 5)
Derived from the reference map by orthology, which does not show that the pathway is active here.

Further reactions
* 3,4-Dihydroxybenzoate <=> 4-Carboxy-2-hydroxymuconate semialdehyde. 3,4-Dihydroxybenzoate + Oxygen <=> 4-Carboxy-2-hydroxymuconate semialdehyde (R01632, EC 1.13.11.8). Catalysed by protocatechuate 4,5-dioxygenase, alpha chain: PAEH1_07115; protocatechuate 4,5-dioxygenase, beta chain: PAEH1_07110.
* 4-Hydroxybenzoate <=> 3,4-Dihydroxybenzoate. 4-Hydroxybenzoate + Oxygen + NADPH + H+ <=> 3,4-Dihydroxybenzoate + NADP+ + H2O (R01298, EC 1.14.13.2). Catalysed by p-hydroxybenzoate 3-monooxygenase: PAEH1_07150.
* 2-Polyprenyl-6-methoxy-1,4-benzoquinone <=> 2-Polyprenyl-3-methyl-6-methoxy-1,4-benzoquinone. 2-Polyprenyl-6-methoxy-1,4-benzoquinone + S-Adenosyl-L-methionine <=> 2-Polyprenyl-3-methyl-6-methoxy-1,4-benzoquinone + S-Adenosyl-L-homocysteine (R08774). Catalysed by demethylmenaquinone methyltransferase / 2-methoxy-6-polyprenyl-1,4-benzoquinol methylase: PAEH1_10130.
* 2-Polyprenyl-3-methyl-6-methoxy-1,4-benzoquinone <=> 2-Polyprenyl-3-methyl-5-hydroxy-6-methoxy-1,4-benzoquinone. 2-Polyprenyl-3-methyl-6-methoxy-1,4-benzoquinone + Reduced acceptor + Oxygen <=> 2-Polyprenyl-3-methyl-5-hydroxy-6-methoxy-1,4-benzoquinone + Acceptor + H2O (R08775, EC 1.14.13.-). Catalysed by 3-demethoxyubiquinol 3-hydroxylase: PAEH1_10820.
* Links Ubiquinol and Ubiquinone. 2 Ubiquinol + Oxygen + 4 H+ <=> 2 Ubiquinone + 2 H2O + 4 H+ (R11325, EC 7.1.1.7). Catalysed by cytochrome bd ubiquinol oxidase subunit I: PAEH1_05990, PAEH1_10060; cytochrome bd ubiquinol oxidase subunit II: PAEH1_05985, PAEH1_10065.
* Undecaprenyl-diphospho-N-acetylmuramoyl-L-alanyl-D-glutamyl-meso-2,6-diaminopimeloyl-D-alanyl-D-alanine <=> Undecaprenyl-diphospho-N-acetylmuramoyl-(N-acetylglucosamine)-L-alanyl-D-glutamyl-meso-2,6-diaminopimeloyl-D-alanyl-D-alanine. Undecaprenyl-diphospho-N-acetylmuramoyl-L-alanyl-D-glutamyl-meso-2,6-diaminopimeloyl-D-alanyl-D-alanine + UDP-N-acetyl-alpha-D-glucosamine <=> Undecaprenyl-diphospho-N-acetylmuramoyl-(N-acetylglucosamine)-L-alanyl-D-glutamyl-meso-2,6-diaminopimeloyl-D-alanyl-D-alanine + UDP (R05032, EC 2.4.1.227). Catalysed by UDP-N-acetylglucosamine--N-acetylmuramyl-(pentapeptide) pyrophosphoryl-undecaprenol N-acetylglucosamine transferase: PAEH1_11380.
* alpha,alpha'-Trehalose 6-phosphate <=> alpha,alpha-Trehalose. alpha,alpha'-Trehalose 6-phosphate + H2O <=> alpha,alpha-Trehalose + Orthophosphate (R02778, EC 3.1.3.12). Catalysed by trehalose 6-phosphate phosphatase: PAEH1_12170.
* 5-Dehydro-4-deoxy-D-glucarate <=> 2,5-Dioxopentanoate. 5-Dehydro-4-deoxy-D-glucarate <=> 2,5-Dioxopentanoate + H2O + CO2 (R02279, EC 4.2.1.41). Catalysed by 5-dehydro-4-deoxyglucarate dehydratase: PAEH1_09275.
* 2,5-Dioxopentanoate <=> 2-Oxoglutarate. 2,5-Dioxopentanoate + NAD+ + H2O <=> 2-Oxoglutarate + NADH + H+ (R11768, EC 1.2.1.-). Catalysed by alpha-ketoglutaric semialdehyde dehydrogenase: PAEH1_08395, PAEH1_09240.
* Toluate <=> cis-1,2-Dihydroxy-4-methylcyclohexa-3,5-diene-1-carboxylate. Toluate + Oxygen + NADPH + H+ <=> cis-1,2-Dihydroxy-4-methylcyclohexa-3,5-diene-1-carboxylate + NADP+ (R05291, EC 1.14.12.-). Catalysed by benzoate/toluate 1,2-dioxygenase subunit beta: PAEH1_10150.
* 3-Indoleacetonitrile <=> Indole-3-acetate. 3-Indoleacetonitrile + 2 H2O <=> Indole-3-acetate + Ammonia (R03093, EC 3.5.5.1). Catalysed by nitrilase: PAEH1_09390.
* 4-Hydroxybenzoyl-CoA <=> 4-Hydroxybenzoate. 4-Hydroxybenzoyl-CoA + H2O <=> 4-Hydroxybenzoate + CoA (R01301, EC 3.1.2.23). Catalysed by 4-hydroxybenzoyl-CoA thioesterase: PAEH1_09410.
* Phenylacetyl-CoA <=> Phenylacetic acid. Phenylacetyl-CoA + H2O <=> Phenylacetic acid + CoA (R09840, EC 3.1.2.-). Catalysed by acyl-CoA thioesterase: PAEH1_04425.
* Formylanthranilate <=> Anthranilate. Formylanthranilate + H2O <=> Formate + Anthranilate (R00988, EC 3.5.1.9). Catalysed by arylformamidase: PAEH1_06400.
* 3-Hydroxyanthranilate <=> Cinnavalininate. 2 3-Hydroxyanthranilate + 4 Oxygen <=> Cinnavalininate + 2 Superoxide + 2 Hydrogen peroxide + 2 H+ (R02670, EC 1.11.1.6). Catalysed by catalase: PAEH1_00415, PAEH1_06470.
* Nicotinate D-ribonucleotide <=> Nicotinate D-ribonucleoside. Nicotinate D-ribonucleotide + H2O <=> Nicotinate D-ribonucleoside + Orthophosphate (R03346, EC 3.1.3.5). Catalysed by 5'/3'-nucleotidase: PAEH1_02320.
* NAD+ <=> NADP+. ATP + NAD+ <=> ADP + NADP+ (R00104, EC 2.7.1.23). Catalysed by NAD+ kinase: PAEH1_05755.
* NAD+ <=> Nicotinamide. NAD+ + Histone N6-acetyl-L-lysine + H2O <=> Nicotinamide + Histone-L-lysine + O-Acetyl-ADP-ribose + H+ (R10633, EC 2.3.1.286). Catalysed by NAD-dependent protein deacetylase/lipoamidase: PAEH1_02370.
* NAD+ <=> Nicotinamide. NAD+ + Protein N6-acetyl-L-lysine + H2O <=> Nicotinamide + Protein lysine + O-Acetyl-ADP-ribose + H+ (R10634, EC 2.3.1.286). Catalysed by NAD-dependent protein deacetylase/lipoamidase: PAEH1_02370.
* NAD+ <=> NADP+. NADPH + NAD+ + H+ <=> NADP+ + NADH + H+ (R13176, EC 7.1.1.1). Catalysed by proton-translocating NAD(P)+ transhydrogenase subunit alpha: PAEH1_00770.
* dGDP <=> dGMP. ATP + dGMP <=> ADP + dGDP (R02090, EC 2.7.4.8). Catalysed by guanylate kinase: PAEH1_02245.
* dCDP <=> dCMP. ATP + dCMP <=> ADP + dCDP (R01665, EC 2.7.4.25). Catalysed by CMP/dCMP kinase: PAEH1_04555.
* Links Enzyme N6-(lipoyl)lysine + 4-Methyl-2-oxopentanoate and [Dihydrolipoyllysine-residue (2-methylpropanoyl)transferase] S-(3-methylbutanoyl)dihydrolipoyllysine. 4-Methyl-2-oxopentanoate + Enzyme N6-(lipoyl)lysine <=> [Dihydrolipoyllysine-residue (2-methylpropanoyl)transferase] S-(3-methylbutanoyl)dihydrolipoyllysine + CO2 (R01702, EC 1.2.4.4). Catalysed by 2-oxoisovalerate dehydrogenase E1 component subunit alpha: PAEH1_03005; 2-oxoisovalerate dehydrogenase E1 component subunit beta: PAEH1_03000.
* (1R,6S)-1,6-Dihydroxycyclohexa-2,4-diene-1-carboxylate <=> Benzoate. Benzoate + NADPH + H+ + Oxygen <=> (1R,6S)-1,6-Dihydroxycyclohexa-2,4-diene-1-carboxylate + NADP+ (R05622, EC 1.14.12.10). Catalysed by benzoate/toluate 1,2-dioxygenase subunit beta: PAEH1_10150.
* Formate <=> CO2. Formate + NAD+ <=> H+ + CO2 + NADH (R00519, EC 1.17.1.9). Catalysed by formate dehydrogenase major subunit: PAEH1_00655, PAEH1_11010; formate dehydrogenase iron-sulfur subunit: PAEH1_00660, PAEH1_11015; formate dehydrogenase subunit delta: PAEH1_11000; formate dehydrogenase subunit gamma: PAEH1_00665, PAEH1_11020.
* D-Arginine <=> 5-Guanidino-2-oxopentanoate. D-Arginine + 2-Oxo acid <=> 5-Guanidino-2-oxopentanoate + D-Amino acid (R02924, EC 2.6.1.21). Catalysed by D-alanine transaminase: PAEH1_09460.
* Indole <=> L-Tryptophan. L-Serine + Indole <=> L-Tryptophan + H2O (R00674, EC 4.2.1.20). Catalysed by tryptophan synthase alpha chain: PAEH1_05150; tryptophan synthase beta chain: PAEH1_05155.
* Pyridoxal phosphate <=> Pyridoxamine phosphate. Pyridoxamine phosphate + H2O + Oxygen <=> Pyridoxal phosphate + Ammonia + Hydrogen peroxide (R00277, EC 1.4.3.5). Catalysed by pyridoxamine 5'-phosphate oxidase: PAEH1_06065.
* Tryptamine <=> Indole-3-acetaldehyde. Tryptamine + H2O + Oxygen <=> Indole-3-acetaldehyde + Ammonia + Hydrogen peroxide (R02173, EC 1.4.3.4). Catalysed by monoamine oxidase: PAEH1_06905.
* dTTP <=> dTMP. dTTP + H2O <=> dTMP + Diphosphate (R11323, EC 3.6.1.-). Catalysed by nucleoside triphosphate pyrophosphatase: PAEH1_04820.
* Thymidine <=> dTMP. dTMP + H2O <=> Thymidine + Orthophosphate (R01569, EC 3.1.3.5). Catalysed by 5'/3'-nucleotidase: PAEH1_02320.
* Biotin <=> Biotinyl-5'-AMP. ATP + Biotin <=> Diphosphate + Biotinyl-5'-AMP (R01074, EC 6.3.4.15). Catalysed by BirA family transcriptional regulator, biotin operon repressor / biotin---[acetyl-CoA-carboxylase] ligase: PAEH1_09445.
* Biotinyl-5'-AMP <=> Holo-[carboxylase]. Biotinyl-5'-AMP + Apo-[carboxylase] <=> AMP + Holo-[carboxylase] (R05145, EC 6.3.4.15). Catalysed by BirA family transcriptional regulator, biotin operon repressor / biotin---[acetyl-CoA-carboxylase] ligase: PAEH1_09445.
* Urea <=> HCO3-. Urea + 2 H2O <=> HCO3- + 2 Ammonia (R13420, EC 3.5.1.5). Catalysed by urease subunit alpha: PAEH1_12070; urease subunit beta: PAEH1_12075; urease subunit gamma: PAEH1_12085.
* HCO3- <=> CO2. HCO3- + H+ <=> CO2 + H2O (R10092, EC 4.2.1.1). Catalysed by carbonic anhydrase: PAEH1_07200; carbonic anhydrase: PAEH1_07215.
* Tetrahydrobiopterin <=> 7,8-Dihydrobiopterin. Tetrahydrobiopterin + NADP+ <=> 7,8-Dihydrobiopterin + NADPH + H+ (R11765, EC 1.5.1.3). Catalysed by dihydrofolate reductase: PAEH1_10805.
* Tyramine <=> 4-Hydroxyphenylacetaldehyde. Tyramine + H2O + Oxygen <=> 4-Hydroxyphenylacetaldehyde + Ammonia + Hydrogen peroxide (R02382, EC 1.4.3.4). Catalysed by monoamine oxidase: PAEH1_06905.
* Reduced FMN <=> Prenylated FMNH2. Dimethylallyl phosphate + Reduced FMN <=> Prenylated FMNH2 + Orthophosphate (R11225, EC 2.5.1.129). Catalysed by flavin prenyltransferase: PAEH1_09960.
* S-(Hydroxymethyl)glutathione <=> S-Formylglutathione. S-(Hydroxymethyl)glutathione + NAD+ <=> S-Formylglutathione + NADH + H+ (R06983, EC 1.1.1.284). Catalysed by S-(hydroxymethyl)glutathione dehydrogenase / alcohol dehydrogenase: PAEH1_07600.
* S-Formylglutathione <=> Formate. S-Formylglutathione + H2O <=> Formate + Glutathione (R00527, EC 3.1.2.12). Catalysed by S-formylglutathione hydrolase: PAEH1_07595.
* D-Galacturonate <=> D-Galactaro-1,5-lactone. D-Galacturonate + NAD+ <=> D-Galactaro-1,5-lactone + NADH + H+ (R10841, EC 1.1.1.203). Catalysed by uronate dehydrogenase: PAEH1_09235.
* Molybdoenzyme molybdenum cofactor <=> Guanylyl molybdenum cofactor. Molybdoenzyme molybdenum cofactor + GTP <=> Guanylyl molybdenum cofactor + Diphosphate (R11581, EC 2.7.7.77). Catalysed by molybdenum cofactor guanylyltransferase: PAEH1_11035.
* Molybdoenzyme molybdenum cofactor <=> Cytidylyl molybdenum cofactor. Molybdoenzyme molybdenum cofactor + CTP <=> Cytidylyl molybdenum cofactor + Diphosphate (R11582, EC 2.7.7.76). Catalysed by molybdenum cofactor cytidylyltransferase: PAEH1_09780.
* Ureidoacrylate <=> Aminoacrylate. Ureidoacrylate + H2O <=> Aminoacrylate + Carbamate (R09980, EC 3.5.1.110). Catalysed by ureidoacrylate peracid hydrolase: PAEH1_07605.
* Dopamine <=> 3,4-Dihydroxyphenylacetaldehyde. Dopamine + H2O + Oxygen <=> 3,4-Dihydroxyphenylacetaldehyde + Ammonia + Hydrogen peroxide (R04300, EC 1.4.3.4). Catalysed by monoamine oxidase: PAEH1_06905.
* 3-Methoxytyramine <=> 3-Methoxy-4-hydroxyphenylacetaldehyde. 3-Methoxytyramine + H2O + Oxygen <=> 3-Methoxy-4-hydroxyphenylacetaldehyde + Hydrogen peroxide + Ammonia (R04890, EC 1.4.3.4). Catalysed by monoamine oxidase: PAEH1_06905.
* 5-Hydroxy-N-formylkynurenine <=> 5-Hydroxykynurenine. 5-Hydroxy-N-formylkynurenine + H2O <=> 5-Hydroxykynurenine + Formate (R04911, EC 3.5.1.9). Catalysed by arylformamidase: PAEH1_06400.
* L-Noradrenaline <=> 3,4-Dihydroxymandelaldehyde. L-Noradrenaline + H2O + Oxygen <=> 3,4-Dihydroxymandelaldehyde + Ammonia + Hydrogen peroxide (R02532, EC 1.4.3.4). Catalysed by monoamine oxidase: PAEH1_06905.
* 3,4-Dihydroxymandelaldehyde <=> L-Adrenaline. L-Adrenaline + H2O + Oxygen <=> 3,4-Dihydroxymandelaldehyde + Methylamine + Hydrogen peroxide (R02919, EC 1.4.3.4). Catalysed by monoamine oxidase: PAEH1_06905.
* L-Metanephrine <=> 3-Methoxy-4-hydroxyphenylglycolaldehyde. L-Metanephrine + H2O + Oxygen <=> 3-Methoxy-4-hydroxyphenylglycolaldehyde + Hydrogen peroxide + Methylamine (R04894, EC 1.4.3.4). Catalysed by monoamine oxidase: PAEH1_06905.
* 3,4-Dihydroxymandelaldehyde <=> 3,4-Dihydroxyphenylethyleneglycol. 3,4-Dihydroxyphenylethyleneglycol + NAD+ <=> 3,4-Dihydroxymandelaldehyde + NADH + H+ (R04880, EC 1.1.1.1). Catalysed by S-(hydroxymethyl)glutathione dehydrogenase / alcohol dehydrogenase: PAEH1_07600.
* L-Normetanephrine <=> 3-Methoxy-4-hydroxyphenylglycolaldehyde. L-Normetanephrine + H2O + Oxygen <=> 3-Methoxy-4-hydroxyphenylglycolaldehyde + Ammonia + Hydrogen peroxide (R04893, EC 1.4.3.4). Catalysed by monoamine oxidase: PAEH1_06905.
* N-Methylhydantoin <=> N-Carbamoylsarcosine. ATP + N-Methylhydantoin + 2 H2O <=> ADP + Orthophosphate + N-Carbamoylsarcosine (R03187, EC 3.5.2.14). Catalysed by N-methylhydantoinase A: PAEH1_09265.
* Parapyruvate <=> Pyruvate. Parapyruvate <=> 2 Pyruvate (R00008, EC 4.1.3.17). Catalysed by 4-hydroxy-4-methyl-2-oxoglutarate aldolase: PAEH1_07125.
* sn-Glycerol 3-phosphate <=> Glycerone phosphate. sn-Glycerol 3-phosphate + NAD+ <=> Glycerone phosphate + NADH + H+ (R00842, EC 1.1.1.94). Catalysed by glycerol-3-phosphate dehydrogenase (NAD(P)+): PAEH1_07075.
* sn-Glycerol 3-phosphate <=> Glycerone phosphate. sn-Glycerol 3-phosphate + NADP+ <=> Glycerone phosphate + NADPH + H+ (R00844, EC 1.1.1.94). Catalysed by glycerol-3-phosphate dehydrogenase (NAD(P)+): PAEH1_07075.
* sn-Glycerol 3-phosphate <=> Glycerol. ATP + Glycerol <=> ADP + sn-Glycerol 3-phosphate (R00847, EC 2.7.1.30). Catalysed by glycerol kinase: PAEH1_13155.
* 1,2-Diacyl-sn-glycerol <=> Phosphatidate. ATP + 1,2-Diacyl-sn-glycerol <=> ADP + Phosphatidate (R02240, EC 2.7.1.107). Catalysed by diacylglycerol kinase (ATP): PAEH1_00495.
* 1,2-Diacyl-sn-glycerol <=> 3-D-Glucosyl-1,2-diacylglycerol. UDP-glucose + 1,2-Diacyl-sn-glycerol <=> UDP + 3-D-Glucosyl-1,2-diacylglycerol (R02689, EC 2.4.1.315). Catalysed by processive 1,2-diacylglycerol beta-glucosyltransferase: PAEH1_00375.
* 3-D-Glucosyl-1,2-diacylglycerol <=> Diglucosyldiacylglycerol. 3-D-Glucosyl-1,2-diacylglycerol + UDP-glucose <=> Diglucosyldiacylglycerol + UDP (R04377, EC 2.4.1.315). Catalysed by processive 1,2-diacylglycerol beta-glucosyltransferase: PAEH1_00375.
* Taurocholate <=> Cholic acid. Taurocholate + H2O <=> Cholic acid + Taurine (R02797, EC 3.5.1.24). Catalysed by choloylglycine hydrolase: PAEH1_09890.
* Glycocholate <=> Cholic acid. Glycocholate + H2O <=> Cholic acid + Glycine (R05835, EC 3.5.1.24). Catalysed by choloylglycine hydrolase: PAEH1_09890.
* CDP-diacylglycerol <=> Phosphatidylglycerophosphate. CDP-diacylglycerol + sn-Glycerol 3-phosphate <=> CMP + Phosphatidylglycerophosphate (R01801, EC 2.7.8.5). Catalysed by CDP-diacylglycerol---glycerol-3-phosphate 3-phosphatidyltransferase: PAEH1_04400.
* Phosphatidylglycerophosphate <=> Phosphatidylglycerol. Phosphatidylglycerophosphate + H2O <=> Phosphatidylglycerol + Orthophosphate (R02029, EC 3.1.3.27). Catalysed by phosphatidylglycerophosphatase A: PAEH1_06275.
* Cardiolipin <=> Phosphatidylglycerol. Phosphatidylglycerol + Phosphatidylethanolamine <=> Cardiolipin + Ethanolamine (R11062, EC 2.7.8.-). Catalysed by cardiolipin synthase C: PAEH1_00635.
* D-Glucose 6-phosphate <=> D-Fructose 6-phosphate (R00771, EC 5.3.1.9). Catalysed by glucose-6-phosphate isomerase: PAEH1_09290.
* D-Ornithine <=> 5-Amino-2-oxopentanoic acid. D-Ornithine + 2-Oxo acid <=> 5-Amino-2-oxopentanoic acid + D-Amino acid (R02459, EC 2.6.1.21). Catalysed by D-alanine transaminase: PAEH1_09460.
* Glutathione <=> Cys-Gly. Glutathione + H2O <=> Cys-Gly + L-Glutamate (R00494, EC 3.4.19.13). Catalysed by gamma-glutamyltranspeptidase / glutathione hydrolase: PAEH1_08065, PAEH1_08355.
* Cys-Gly <=> Glycine + L-Cysteine. Cys-Gly + H2O <=> L-Cysteine + Glycine (R00899, EC 3.4.11.1, 3.4.11.2). Catalysed by leucyl aminopeptidase: PAEH1_05000; aminopeptidase N: PAEH1_04765.
* Glutathione <=> (5-L-Glutamyl)-L-amino acid. Glutathione + L-Amino acid <=> Cys-Gly + (5-L-Glutamyl)-L-amino acid (R01262, EC 2.3.2.2). Catalysed by gamma-glutamyltranspeptidase / glutathione hydrolase: PAEH1_08065, PAEH1_08355.
* Glutathione <=> R-S-Glutathione. RX + Glutathione <=> Halide + R-S-Glutathione (R03522, EC 2.5.1.18). Catalysed by glutathione S-transferase: PAEH1_01905, PAEH1_06455.
* R-S-Glutathione <=> R-S-Cysteinylglycine. R-S-Glutathione + H2O <=> R-S-Cysteinylglycine + L-Glutamate (R03916, EC 2.3.2.2). Catalysed by gamma-glutamyltranspeptidase / glutathione hydrolase: PAEH1_08065, PAEH1_08355.
* R-S-Cysteinylglycine <=> S-Substituted L-cysteine. R-S-Cysteinylglycine + H2O <=> S-Substituted L-cysteine + Glycine (R04951, EC 3.4.11.1, 3.4.11.2). Catalysed by leucyl aminopeptidase: PAEH1_05000; aminopeptidase N: PAEH1_04765.
* Tetrathionate <=> Thiosulfate. Tetrathionate + 2 e- <=> 2 Thiosulfate (R10150). Catalysed by tetrathionate reductase subunit A: PAEH1_04660; tetrathionate reductase subunit B: PAEH1_04650; tetrathionate reductase subunit C: PAEH1_04655.
* Nitroalkane <=> Nitrite. Ethylnitronate + Oxygen + Reduced FMN <=> Acetaldehyde + Nitrite + FMN + H2O (R00025, EC 1.13.12.16). Catalysed by nitronate monooxygenase: PAEH1_02465.
* 4-Carboxy-4-hydroxy-2-oxoadipate <=> Oxaloacetate. 4-Carboxy-4-hydroxy-2-oxoadipate <=> Oxaloacetate + Pyruvate (R00350, EC 4.1.3.17). Catalysed by 4-hydroxy-4-methyl-2-oxoglutarate aldolase: PAEH1_07125.
* L-Asparagine <=> L-Aspartate. L-Asparagine + H2O <=> L-Aspartate + Ammonia (R00485, EC 3.5.1.1). Catalysed by L-asparaginase: PAEH1_03550, PAEH1_07540.
* Nitrile <=> Ammonia. Nitrile + 2 H2O <=> Carboxylate + Ammonia (R00540, EC 3.5.5.1). Catalysed by nitrilase: PAEH1_09390.
* ITP <=> IDP. ATP + IDP <=> ADP + ITP (R00722, EC 2.7.4.6). Catalysed by nucleoside-diphosphate kinase: PAEH1_04170.
* Ethanol <=> Acetaldehyde. Ethanol + NAD+ <=> Acetaldehyde + NADH + H+ (R00754, EC 1.1.1.1). Catalysed by S-(hydroxymethyl)glutathione dehydrogenase / alcohol dehydrogenase: PAEH1_07600.
* D-Sorbitol <=> D-Fructose. D-Sorbitol + NAD+ <=> D-Fructose + NADH + H+ (R00875, EC 1.1.1.14). Catalysed by L-iditol 2-dehydrogenase: PAEH1_08970.
* O-Acetyl-L-homoserine <=> L-Homocysteine. O-Acetyl-L-homoserine + Hydrogen sulfide <=> L-Homocysteine + Acetate (R01287, EC 2.5.1.49). Catalysed by O-acetylhomoserine (thiol)-lyase: PAEH1_06345.
* Acyl-[acyl-carrier protein] <=> trans-2,3-Dehydroacyl-[acyl-carrier protein]. Acyl-[acyl-carrier protein] + NADP+ <=> trans-2,3-Dehydroacyl-[acyl-carrier protein] + NADPH + H+ (R01404, EC 1.3.1.10). Catalysed by enoyl-[acyl-carrier protein] reductase I: PAEH1_06450.
* Deoxycytidine <=> dCMP. dCMP + H2O <=> Deoxycytidine + Orthophosphate (R01664, EC 3.1.3.5). Catalysed by 5'/3'-nucleotidase: PAEH1_02320.
* Pyridoxal <=> Pyridoxamine. Pyridoxamine + H2O + Oxygen <=> Pyridoxal + Ammonia + Hydrogen peroxide (R01710, EC 1.4.3.5). Catalysed by pyridoxamine 5'-phosphate oxidase: PAEH1_06065.
* Pyridoxal <=> Pyridoxine. Pyridoxine + Oxygen <=> Pyridoxal + Hydrogen peroxide (R01711, EC 1.4.3.5). Catalysed by pyridoxamine 5'-phosphate oxidase: PAEH1_06065.
* (R)-S-Lactoylglutathione <=> (R)-Lactate. (R)-S-Lactoylglutathione + H2O <=> Glutathione + (R)-Lactate (R01736, EC 3.1.2.6). Catalysed by hydroxyacylglutathione hydrolase: PAEH1_06440.
* 2-Keto-D-gluconic acid <=> D-Gluconic acid. D-Gluconic acid + NADP+ <=> 2-Keto-D-gluconic acid + NADPH + H+ (R01739, EC 1.1.1.215). Catalysed by glyoxylate/hydroxypyruvate/2-ketogluconate reductase: PAEH1_02945.
* O-Acetyl-L-homoserine <=> L-Homocysteine. O-Acetyl-L-homoserine + Thiosulfate + Thioredoxin + H+ <=> L-Homocysteine + Sulfite + Thioredoxin disulfide + Acetate (R02026). Catalysed by O-acetylhomoserine (thiol)-lyase: PAEH1_06345.
* N-Methylhistamine <=> Methylimidazole acetaldehyde. N-Methylhistamine + H2O + Oxygen <=> Methylimidazole acetaldehyde + Ammonia + Hydrogen peroxide (R04674, EC 1.4.3.4). Catalysed by monoamine oxidase: PAEH1_06905.
* Nicotinamide-beta-riboside <=> Nicotinamide D-ribonucleotide. Nicotinamide D-ribonucleotide + H2O <=> Nicotinamide-beta-riboside + Orthophosphate (R02323, EC 3.1.3.5). Catalysed by 5'/3'-nucleotidase: PAEH1_02320.
* Nicotinamide D-ribonucleotide <=> NAD+. ATP + Nicotinamide D-ribonucleotide <=> Diphosphate + NAD+ (R00137, EC 2.7.7.18). Catalysed by nicotinate-nucleotide adenylyltransferase: PAEH1_04800.
* Nicotinamide D-ribonucleotide <=> Nicotinate D-ribonucleotide. Nicotinamide D-ribonucleotide + H2O <=> Nicotinate D-ribonucleotide + Ammonia (R02322, EC 3.5.1.42). Catalysed by nicotinamide-nucleotide amidase: PAEH1_06270, PAEH1_13060.
* Deoxyuridine <=> dUMP. dUMP + H2O <=> Deoxyuridine + Orthophosphate (R02102, EC 3.1.3.5). Catalysed by 5'/3'-nucleotidase: PAEH1_02320.
* (R)-S-Lactoylglutathione <=> Methylglyoxal. (R)-S-Lactoylglutathione <=> Glutathione + Methylglyoxal (R02530, EC 4.4.1.5). Catalysed by lactoylglutathione lyase: PAEH1_11540.
* beta-D-Fructose 6-phosphate <=> alpha-D-Glucose 6-phosphate. alpha-D-Glucose 6-phosphate <=> beta-D-Fructose 6-phosphate (R02740, EC 5.3.1.9). Catalysed by glucose-6-phosphate isomerase: PAEH1_09290.
* 3-Oxoacyl-[acyl-carrier protein] <=> (3R)-3-Hydroxyacyl-[acyl-carrier protein]. (3R)-3-Hydroxyacyl-[acyl-carrier protein] + NADP+ <=> 3-Oxoacyl-[acyl-carrier protein] + NADPH + H+ (R02767, EC 1.1.1.100). Catalysed by 3-oxoacyl-[acyl-carrier protein] reductase: fabG, PAEH1_10625, PAEH1_12995.
* (3R)-3-Hydroxyacyl-[acyl-carrier protein] <=> trans-2,3-Dehydroacyl-[acyl-carrier protein]. (3R)-3-Hydroxyacyl-[acyl-carrier protein] <=> trans-2,3-Dehydroacyl-[acyl-carrier protein] + H2O (R10208, EC 4.2.1.59). Catalysed by 3-hydroxyacyl-[acyl-carrier-protein] dehydratase: PAEH1_02035.
* MurAc(oyl-L-Ala-D-gamma-Glu-L-Lys-D-Ala-D-Ala)-diphospho-undecaprenol <=> Undecaprenyl-diphospho-N-acetylmuramoyl-(N-acetylglucosamine)-L-alanyl-gamma-D-glutamyl-L-lysyl-D-alanyl-D-alanine. MurAc(oyl-L-Ala-D-gamma-Glu-L-Lys-D-Ala-D-Ala)-diphospho-undecaprenol + UDP-N-acetyl-alpha-D-glucosamine <=> Undecaprenyl-diphospho-N-acetylmuramoyl-(N-acetylglucosamine)-L-alanyl-gamma-D-glutamyl-L-lysyl-D-alanyl-D-alanine + UDP (R05662, EC 2.4.1.227). Catalysed by UDP-N-acetylglucosamine--N-acetylmuramyl-(pentapeptide) pyrophosphoryl-undecaprenol N-acetylglucosamine transferase: PAEH1_11380.
* 5-Hydroxyindoleacetaldehyde <=> Serotonin. Serotonin + H2O + Oxygen <=> 5-Hydroxyindoleacetaldehyde + Ammonia + Hydrogen peroxide (R02908, EC 1.4.3.4). Catalysed by monoamine oxidase: PAEH1_06905.
* Pantetheine <=> Pantetheine 4'-phosphate. ATP + Pantetheine <=> ADP + Pantetheine 4'-phosphate (R02971, EC 2.7.1.33). Catalysed by type III pantothenate kinase: PAEH1_09440.
* UDP-N-acetylmuramoyl-L-alanine <=> UDP-N-acetylmuramate. ATP + UDP-N-acetylmuramate + L-Alanine <=> ADP + Orthophosphate + UDP-N-acetylmuramoyl-L-alanine (R03193, EC 6.3.2.8). Catalysed by UDP-N-acetylmuramate--alanine ligase: PAEH1_11385.
* 2-Carboxy-2,5-dihydro-5-oxofuran-2-acetate <=> 2-Oxo-2,3-dihydrofuran-5-acetate. 2-Carboxy-2,5-dihydro-5-oxofuran-2-acetate <=> 2-Oxo-2,3-dihydrofuran-5-acetate + CO2 (R03470, EC 4.1.1.44). Catalysed by 4-carboxymuconolactone decarboxylase: PAEH1_00545.
* 3'-AMP <=> Adenosine. 3'-AMP + H2O <=> Adenosine + Orthophosphate (R01562, EC 3.1.3.6). Catalysed by 5'/3'-nucleotidase: PAEH1_02320.
* 3'-UMP <=> Uridine. 3'-UMP + H2O <=> Uridine + Orthophosphate (R01877, EC 3.1.3.6). Catalysed by 5'/3'-nucleotidase: PAEH1_02320.
* Carbamate <=> Carbamoyl phosphate. ATP + Carbamate <=> ADP + Carbamoyl phosphate (R01395, EC 6.3.5.5). Catalysed by carbamoyl-phosphate synthase large subunit: carB; carbamoyl-phosphate synthase small subunit: PAEH1_11730.
* Hydrogen selenide <=> Selenophosphoric acid. ATP + Hydrogen selenide + H2O <=> AMP + Selenophosphoric acid + Orthophosphate (R03595, EC 2.7.9.3). Catalysed by selenide, water dikinase: PAEH1_00690.
* Selenophosphoric acid <=> L-Selenocysteinyl-tRNA(Sec). L-Seryl-tRNA(Sec) + Selenophosphoric acid <=> L-Selenocysteinyl-tRNA(Sec) + Orthophosphate (R08219, EC 2.9.1.1). Catalysed by L-seryl-tRNA(Ser) seleniumtransferase: PAEH1_00675.
* Aminoacetone <=> Methylglyoxal. Aminoacetone + H2O + Oxygen <=> Methylglyoxal + Ammonia + Hydrogen peroxide (R02529, EC 1.4.3.4). Catalysed by monoamine oxidase: PAEH1_06905.
* Phylloquinone <=> Phylloquinol. Phylloquinone + NADH + H+ <=> Phylloquinol + NAD+ (R03816, EC 1.6.5.2). Catalysed by NAD(P)H dehydrogenase (quinone): PAEH1_12220.
* Glutaminyl-tRNA <=> L-Glutamyl-tRNA(Gln). Glutaminyl-tRNA + L-Glutamate + Orthophosphate + ADP <=> L-Glutamyl-tRNA(Gln) + L-Glutamine + ATP + H2O (R03905, EC 6.3.5.7). Catalysed by aspartyl-tRNA(Asn)/glutamyl-tRNA(Gln) amidotransferase subunit A: PAEH1_05265, PAEH1_06885; aspartyl-tRNA(Asn)/glutamyl-tRNA(Gln) amidotransferase subunit B: gatB (PAEH1_06890); aspartyl-tRNA(Asn)/glutamyl-tRNA(Gln) amidotransferase subunit C: PAEH1_06880.
* 3'-CMP <=> Cytidine. 3'-CMP + H2O <=> Cytidine + Orthophosphate (R02370, EC 3.1.3.6). Catalysed by 5'/3'-nucleotidase: PAEH1_02320.
* 3-Hydroxyisovaleryl-CoA <=> 3-Methylcrotonyl-CoA. 3-Hydroxyisovaleryl-CoA <=> 3-Methylcrotonyl-CoA + H2O (R04137, EC 4.2.1.17). Catalysed by enoyl-CoA hydratase: PAEH1_10245.
* (2S,3S)-3-Hydroxy-2-methylbutanoyl-CoA <=> 2-Methylbut-2-enoyl-CoA. (2S,3S)-3-Hydroxy-2-methylbutanoyl-CoA <=> 2-Methylbut-2-enoyl-CoA + H2O (R04204, EC 4.2.1.17). Catalysed by enoyl-CoA hydratase: PAEH1_10245.
* 2-Pyrone-4,6-dicarboxylate <=> (1E)-4-Oxobut-1-ene-1,2,4-tricarboxylate. 2-Pyrone-4,6-dicarboxylate + H2O <=> (1E)-4-Oxobut-1-ene-1,2,4-tricarboxylate (R04277, EC 3.1.1.57). Catalysed by 2-pyrone-4,6-dicarboxylate lactonase: PAEH1_07120.
* (1E)-4-Oxobut-1-ene-1,2,4-tricarboxylate <=> (1E,3E)-4-Hydroxybuta-1,3-diene-1,2,4-tricarboxylate (R07839, EC 5.3.2.8). Catalysed by 4-oxalomesaconate tautomerase: PAEH1_07135.
* Phenylpropanoate <=> cis-3-(Carboxy-ethyl)-3,5-cyclo-hexadiene-1,2-diol. Phenylpropanoate + Oxygen + NADH + H+ <=> cis-3-(Carboxy-ethyl)-3,5-cyclo-hexadiene-1,2-diol + NAD+ (R06782, EC 1.14.12.19). Catalysed by 3-phenylpropionate/trans-cinnamate dioxygenase ferredoxin reductase component: PAEH1_07615.
* 5-Hydroxykynurenamine <=> 4,6-Dihydroxyquinoline. 5-Hydroxykynurenamine + H2O + Oxygen <=> 4,6-Dihydroxyquinoline + Ammonia + Hydrogen peroxide + H2O (R04908, EC 1.4.3.4). Catalysed by monoamine oxidase: PAEH1_06905.
* L-Selenocystathionine <=> Selenohomocysteine. L-Selenocystathionine + H2O <=> Selenohomocysteine + Ammonia + Pyruvate (R04941, EC 4.4.1.13). Catalysed by cysteine-S-conjugate beta-lyase: PAEH1_08550.
* Selenohomocysteine <=> L-Selenomethionine. Selenohomocysteine + 5-Methyltetrahydropteroyltri-L-glutamate <=> L-Selenomethionine + Tetrahydropteroyltri-L-glutamate (R09365, EC 2.1.1.14). Catalysed by 5-methyltetrahydropteroyltriglutamate--homocysteine methyltransferase: PAEH1_02950.
* Guanosine 3'-phosphate <=> Guanosine. Guanosine 3'-phosphate + H2O <=> Guanosine + Orthophosphate (R02148, EC 3.1.3.6). Catalysed by 5'/3'-nucleotidase: PAEH1_02320.
* trans-3-Chloroallyl aldehyde <=> trans-3-Chloro-2-propene-1-ol. trans-3-Chloro-2-propene-1-ol + NAD+ <=> trans-3-Chloroallyl aldehyde + NADH + H+ (R05233, EC 1.1.1.1). Catalysed by S-(hydroxymethyl)glutathione dehydrogenase / alcohol dehydrogenase: PAEH1_07600.
* cis-3-Chloroallyl aldehyde <=> cis-3-Chloro-2-propene-1-ol. cis-3-Chloro-2-propene-1-ol + NAD+ <=> cis-3-Chloroallyl aldehyde + NADH + H+ (R05234, EC 1.1.1.1). Catalysed by S-(hydroxymethyl)glutathione dehydrogenase / alcohol dehydrogenase: PAEH1_07600.
* cis-2-Chloro-4-carboxymethylenebut-2-en-1,4-olide <=> 2-Chloromaleylacetate. cis-2-Chloro-4-carboxymethylenebut-2-en-1,4-olide + H2O <=> 2-Chloromaleylacetate (R05511, EC 3.1.1.45). Catalysed by carboxymethylenebutenolidase: PAEH1_09965.
* 2-Fluorobenzoate <=> 2-Fluorocyclohexadiene-cis,cis-1,2-diol-1-carboxylate. 2-Fluorobenzoate + NADH + H+ + Oxygen <=> 2-Fluorocyclohexadiene-cis,cis-1,2-diol-1-carboxylate + NAD+ (R08100, EC 1.14.12.10). Catalysed by benzoate/toluate 1,2-dioxygenase subunit beta: PAEH1_10150.
* 3-Fluorobenzoate <=> 5-Fluorocyclohexadiene-cis,cis-1,2-diol-1-carboxylate. 3-Fluorobenzoate + NADH + H+ + Oxygen <=> 5-Fluorocyclohexadiene-cis,cis-1,2-diol-1-carboxylate + NAD+ (R08109, EC 1.14.12.10). Catalysed by benzoate/toluate 1,2-dioxygenase subunit beta: PAEH1_10150.
* 4-Fluoromuconolactone <=> 2-Maleylacetate. 4-Fluoromuconolactone + H2O <=> 2-Maleylacetate + Hydrofluoric acid (R08121, EC 3.1.1.45). Catalysed by carboxymethylenebutenolidase: PAEH1_09965.
* 4-Fluorobenzoate <=> 4-Fluorocyclohexadiene-cis,cis-1,2-diol-1-carboxylate. 4-Fluorobenzoate + NADH + H+ + Oxygen <=> 4-Fluorocyclohexadiene-cis,cis-1,2-diol-1-carboxylate + NAD+ (R08110, EC 1.14.12.10). Catalysed by benzoate/toluate 1,2-dioxygenase subunit beta: PAEH1_10150.
* gamma-L-Glutamyl-L-2-aminobutyrate <=> Ophthalmate. ATP + gamma-L-Glutamyl-L-2-aminobutyrate + Glycine <=> ADP + Orthophosphate + Ophthalmate (R10994, EC 6.3.2.3). Catalysed by glutathione synthase: PAEH1_01040.
* H. pylori KDO2-lipid IVA <=> Stearoyl-KDO2-lipid IVA. Octadecanoyl-[acyl-carrier protein] + H. pylori KDO2-lipid IVA <=> Stearoyl-KDO2-lipid IVA + Acyl-carrier protein (R12193, EC 2.3.1.-). Catalysed by Kdo2-lipid IVA lauroyltransferase/acyltransferase: PAEH1_10480.
* Acyl-[acyl-carrier protein] <=> Acyl phosphate. Acyl-[acyl-carrier protein] + Orthophosphate <=> Acyl phosphate + Acyl-carrier protein (R12240, EC 2.3.1.274). Catalysed by phosphate acyltransferase: PAEH1_05100.
* Acyl-[acyl-carrier protein] + Malonyl-[acyl-carrier protein] <=> 3-Oxoacyl-[acyl-carrier protein] + CO2 + Acyl-carrier protein (R02768, EC 2.3.1.179). Catalysed by 3-oxoacyl-[acyl-carrier-protein] synthase II: PAEH1_05075.

Other genes on the map
* PAEH1_04370: cytochrome-c oxidase, cbb3-type subunit I [K00404; EC 7.1.1.9]
* PAEH1_04365: cytochrome-c oxidase, cbb3-type subunit II [K00405]
* PAEH1_04355: cytochrome-c oxidase, cbb3-type subunit III [K00406]
* PAEH1_04360: hypothetical protein [K00407]
* PAEH1_08765: ubiquinol-cytochrome c reductase iron-sulfur subunit [K00411; EC 7.1.1.8]
* PAEH1_08760: cytochrome b [K00412]
* PAEH1_08755: cytochrome c1 [K00413]
* PAEH1_10070: cyd operon protein YbgT [K00424; EC 7.1.1.7]
* PAEH1_03205: acyl-CoA desaturase [K00507; EC 1.14.19.1]
* PAEH1_10255: F0F1 ATP synthase subunit A [K02108]
* PAEH1_10265: F0F1 ATP synthase subunit B [K02109]
* PAEH1_10260: F0F1 ATP synthase subunit C [K02110]
* PAEH1_10275: F0F1 ATP synthase subunit alpha [K02111; EC 7.1.2.2, 7.2.2.1]
* PAEH1_10285: F0F1 ATP synthase subunit beta [K02112; EC 7.1.2.2, 7.2.2.1]
* PAEH1_10270: F0F1 ATP synthase subunit delta [K02113]
* PAEH1_10290: F0F1 ATP synthase subunit epsilon [K02114]
* PAEH1_10280: F0F1 ATP synthase subunit gamma [K02115]
* PAEH1_03410: glucosamine-6-phosphate deaminase [K02564; EC 3.5.99.6]
* PAEH1_07445: lipopolysaccharide heptosyltransferase I [K02841; EC 2.4.99.23]
* PAEH1_12780: hypothetical protein [K02843; EC 2.4.99.24]
* PAEH1_04065: nitrate reductase [K03532]
* PAEH1_04055: molecular chaperone TorD [K03533]
* PAEH1_11355: cell division protein [K03587; EC 3.4.16.4]
* PAEH1_08445: Rieske (2Fe-2S) protein [K03862; EC 1.14.13.82]
* PAEH1_08450: hypothetical protein [K03863]
* PAEH1_09455: peptidase [K07258; EC 3.4.16.4]
* PAEH1_11165: D-alanyl-D-alanine carboxypeptidase/D-alanyl-D-alanine-endopeptidase [K07259; EC 3.4.16.4, 3.4.21.-]
* PAEH1_01870: cytochrome C [K08738]
* PAEH1_09875: hypothetical protein [K08738]

The pathway described above: Metabolic pathways - Paenalcaligenes hominis
KEGG pathway phn01100

Modules complete in this genome
* Tryptophan biosynthesis, chorismate => tryptophan (M00023)
* Phenylalanine biosynthesis, chorismate => phenylpyruvate => phenylalanine (M00024)
* Tyrosine biosynthesis, chorismate => HPP => tyrosine (M00025)
* Ornithine biosynthesis, glutamate => ornithine (M00028)
* Guanine ribonucleotide biosynthesis, IMP => GDP,GTP (M00050)
* Pyrimidine ribonucleotide biosynthesis, UMP => UDP/UTP,CDP/CTP (M00052)
* Cytochrome c oxidase, cbb3-type (M00156)
* Ectoine biosynthesis, aspartate => ectoine (M00033)
* Deoxyribonucleotide biosynthesis, ADP/GDP/CDP/UDP => dATP/dGTP/dCTP/dUTP (M00053)
* beta-Oxidation, acyl-CoA synthesis (M00086)
* Cytochrome bd ubiquinol oxidase (M00153)
* Citrate cycle, first carbon oxidation, oxaloacetate => 2-oxoglutarate (M00010)
* Glyoxylate cycle (M00012)
* PRPP biosynthesis, ribose-5P => PRPP (M00005)
* Proline biosynthesis, glutamate => proline (M00015)
* Threonine biosynthesis, aspartate => homoserine => threonine (M00018)
* Cytochrome bc1 complex respiratory unit (M00151)
* Pimeloyl-ACP biosynthesis, BioC-BioH pathway, malonyl-ACP => pimeloyl-ACP (M00572)
* F-type ATPase, prokaryotes and chloroplasts (M00157)
* Fatty acid biosynthesis, elongation (M00083)
* dTDP-L-Rha biosynthesis, Glc-1P => dTDP-L-Rha (M00793)
* Lipoic acid biosynthesis, plants and bacteria, octanoyl-ACP => dihydrolipoyl-E2/H (M00881)
* UDP-GalNAcA biosynthesis, UDP-GlcNAc => UDP-GalNAcA (M01036)
* UDP-ManNAcA biosynthesis, UDP-GlcNAc => UDP-ManNAcA (M01014)
* UDP-MurNAc biosynthesis, anhMurNAc => UDP-MurNAc (M00996)
* Sulfide oxidation, sulfide => sulfur (M00985)

Related pathways
* Glycolysis / Gluconeogenesis; Citrate cycle (TCA cycle); Pentose phosphate pathway; Pentose and glucuronate interconversions; Fructose and mannose metabolism; Ascorbate and aldarate metabolism; Fatty acid biosynthesis; Fatty acid degradation; Secondary bile acid biosynthesis; Ubiquinone and other terpenoid-quinone biosynthesis; Oxidative phosphorylation; Arginine biosynthesis; Purine metabolism; Pyrimidine metabolism; Alanine, aspartate and glutamate metabolism; Glycine, serine and threonine metabolism; Monobactam biosynthesis; Cysteine and methionine metabolism; Valine, leucine and isoleucine degradation; Valine, leucine and isoleucine biosynthesis; Lysine biosynthesis; Lysine degradation; Arginine and proline metabolism; Carbapenem biosynthesis; Histidine metabolism; Tyrosine metabolism; Phenylalanine metabolism; Chlorocyclohexane and chlorobenzene degradation; Benzoate degradation; Fluorobenzoate degradation; Tryptophan metabolism; Phenylalanine, tyrosine and tryptophan biosynthesis; Novobiocin biosynthesis; beta-Alanine metabolism; Taurine and hypotaurine metabolism; Selenocompound metabolism; Cyanoamino acid metabolism; D-Amino acid metabolism; Glutathione metabolism; Starch and sucrose metabolism; Amino sugar and nucleotide sugar metabolism; Streptomycin biosynthesis; Polyketide sugar unit biosynthesis; Acarbose and validamycin biosynthesis; Lipopolysaccharide biosynthesis; O-Antigen nucleotide sugar biosynthesis; Exopolysaccharide biosynthesis; Peptidoglycan biosynthesis; Teichoic acid biosynthesis; Glycerolipid metabolism; Glycerophospholipid metabolism; Pyruvate metabolism; Xylene degradation; Toluene degradation; Polycyclic aromatic hydrocarbon degradation; Chloroalkane and chloroalkene degradation; Naphthalene degradation; Aminobenzoate degradation; Glyoxylate and dicarboxylate metabolism; Propanoate metabolism; Styrene degradation; Butanoate metabolism; C5-Branched dibasic acid metabolism; One carbon pool by folate; Methane metabolism; Carbon fixation by Calvin cycle; Other carbon fixation pathways; Thiamine metabolism; Riboflavin metabolism; Vitamin B6 metabolism; Nicotinate and nicotinamide metabolism; Pantothenate and CoA biosynthesis; Biotin metabolism; Lipoic acid metabolism; Folate biosynthesis; Porphyrin metabolism; Terpenoid backbone biosynthesis; Pinene, camphor and geraniol degradation; Nitrogen metabolism; Sulfur metabolism; Biosynthesis of various alkaloids; Biosynthesis of various antibiotics; Biosynthesis of unsaturated fatty acids; Biosynthesis of siderophore group nonribosomal peptides
